A KEGG organism pathway
Organism: Ensifer adhaerens Casida A (Prokaryotes > Bacteria > Alphaproteobacteria > Ensifer)
Projected from a reference pathway through KEGG orthologs, so not all of it need apply to this organism.

[Reaction sequence 1]
1) L-Aspartate => Iminoaspartate. L-Aspartate + Oxygen <=> Iminoaspartate + Hydrogen peroxide (R00481, EC 1.4.3.16). Catalysed by L-aspartate oxidase: FA04_04110. Alternatively: L-Aspartate + NAD+ <=> Iminoaspartate + NADH + H+ (R07410, EC 1.4.1.21). Catalysed by aspartate dehydrogenase: FA04_32110. Alternatively: L-Aspartate + NADP+ <=> Iminoaspartate + NADPH + H+ (R07407, EC 1.4.1.21). Catalysed by aspartate dehydrogenase: FA04_32110.
2) Iminoaspartate => Quinolinate. Quinolinate + 2 H2O + Orthophosphate <=> Iminoaspartate + Glycerone phosphate (R04292, EC 2.5.1.72). Catalysed by quinolinate synthase: FA04_04105.
3) Quinolinate => Nicotinate D-ribonucleotide. Nicotinate D-ribonucleotide + Diphosphate + CO2 <=> Quinolinate + 5-Phospho-alpha-D-ribose 1-diphosphate (R03348, EC 2.4.2.19). Catalysed by nicotinate-nucleotide pyrophosphorylase (carboxylating): FA04_04115.
4) Nicotinate D-ribonucleotide <=> Deamino-NAD+. ATP + Nicotinate D-ribonucleotide <=> Diphosphate + Deamino-NAD+ (R03005, EC 2.7.7.18). Catalysed by nicotinate-nucleotide adenylyltransferase: FA04_16815.
5) Deamino-NAD+ => NAD+. ATP + Deamino-NAD+ + Ammonia <=> AMP + Diphosphate + NAD+ (R00189, EC 6.3.1.5). Catalysed by NAD+ synthase: FA04_08040, FA04_21850.

[Further reactions]
- Maleic acid <=> Fumarate (R01087, EC 5.2.1.1). Catalysed by maleate isomerase: FA04_31155.
- Succinate semialdehyde => Succinate. Succinate semialdehyde + NAD+ + H2O <=> Succinate + NADH + H+ (R00713, EC 1.2.1.16). Catalysed by succinate-semialdehyde dehydrogenase / glutarate-semialdehyde dehydrogenase: gabD (FA04_17790), gabD (FA04_22675), gabD (FA04_28950), FA04_29925, FA04_30410, FA04_31745, FA04_32130, FA04_33605.
- Succinate semialdehyde => Succinate. Succinate semialdehyde + NADP+ + H2O <=> Succinate + NADPH + H+ (R00714, EC 1.2.1.16, 1.2.1.79). Catalysed by succinate-semialdehyde dehydrogenase / glutarate-semialdehyde dehydrogenase: gabD, FA04_29925, FA04_30410, FA04_31745, FA04_32130, FA04_33605.
- Nicotinate D-ribonucleotide <=> Nicotinate. Nicotinate D-ribonucleotide + Diphosphate + ADP + Orthophosphate <=> Nicotinate + 5-Phospho-alpha-D-ribose 1-diphosphate + ATP + H2O + H+ (R01724, EC 6.3.4.21). Catalysed by nicotinate phosphoribosyltransferase: FA04_01080.
- Nicotinate D-ribonucleotide => Nicotinate D-ribonucleoside. Nicotinate D-ribonucleotide + H2O <=> Nicotinate D-ribonucleoside + Orthophosphate (R03346, EC 3.1.3.5). Catalysed by 5'/3'-nucleotidase: FA04_06495; 5'-nucleotidase / UDP-sugar diphosphatase: FA04_15195.
- Nicotinate D-ribonucleoside <=> Nicotinate. Nicotinate D-ribonucleoside + Orthophosphate <=> Nicotinate + alpha-D-Ribose 1-phosphate + H+ (R02295, EC 2.4.2.1). Catalysed by purine-nucleoside phosphorylase: FA04_18150.
- Deamino-NAD+ => Nicotinate D-ribonucleotide. Deamino-NAD+ + H2O <=> AMP + Nicotinate D-ribonucleotide (R03004, EC 3.6.1.22, 3.6.1.9). Catalysed by NAD+ diphosphatase: FA04_18675; nucleoside triphosphate diphosphatase: FA04_06140.
- Nicotinamide => Nicotinate. Nicotinamide + H2O <=> Nicotinate + Ammonia (R01268, EC 3.5.1.19). Catalysed by nicotinamidase/pyrazinamidase: FA04_01075.
- NAD+ => Nicotinamide D-ribonucleotide. NAD+ + H2O <=> AMP + Nicotinamide D-ribonucleotide (R00103, EC 3.6.1.22, 3.6.1.9). Catalysed by NAD+ diphosphatase: FA04_18675; nucleoside triphosphate diphosphatase: FA04_06140.
- Nicotinamide D-ribonucleotide <=> NAD+. ATP + Nicotinamide D-ribonucleotide <=> Diphosphate + NAD+ (R00137, EC 2.7.7.18). Catalysed by nicotinate-nucleotide adenylyltransferase: FA04_16815.
- NAD+ => NADP+. ATP + NAD+ <=> ADP + NADP+ (R00104, EC 2.7.1.23). Catalysed by NAD+ kinase: FA04_05360.
- NAD+ <=> NADP+. NADPH + NAD+ <=> NADP+ + NADH (R00112, EC 1.6.1.1). Catalysed by NAD(P) transhydrogenase: FA04_06580.
- NAD+ <=> NADP+. NADPH + NAD+ + H+ <=> NADP+ + NADH + H+ (R13176, EC 7.1.1.1). Catalysed by proton-translocating NAD(P)+ transhydrogenase subunit alpha: FA04_15480, FA04_15485, FA04_32525; proton-translocating NAD(P)+ transhydrogenase subunit beta: FA04_15475, pntB (FA04_32520).
- Nicotinamide D-ribonucleotide => Nicotinate D-ribonucleotide. Nicotinamide D-ribonucleotide + H2O <=> Nicotinate D-ribonucleotide + Ammonia (R02322, EC 3.5.1.42). Catalysed by nicotinamide-nucleotide amidase: FA04_06085.
- Nicotinamide D-ribonucleotide => Nicotinamide-beta-riboside. Nicotinamide D-ribonucleotide + H2O <=> Nicotinamide-beta-riboside + Orthophosphate (R02323, EC 3.1.3.5). Catalysed by 5'/3'-nucleotidase: FA04_06495; 5'-nucleotidase / UDP-sugar diphosphatase: FA04_15195.
- Nicotinamide-beta-riboside <=> Nicotinamide. Nicotinamide-beta-riboside + Orthophosphate <=> Nicotinamide + alpha-D-Ribose 1-phosphate (R02294, EC 2.4.2.1). Catalysed by purine-nucleoside phosphorylase: FA04_18150.

The pathway described above: Nicotinate and nicotinamide metabolism - Ensifer adhaerens Casida A
KEGG pathway eah00760
Class: Metabolism > Metabolism of cofactors and vitamins

[Modules complete in this genome]
- NAD biosynthesis, aspartate => quinolinate => NAD (M00115)
